L-arabinose degradation I in an organism or community that the file does not name
Subsystem of 2_gapfilling_blastp (AuReMe/MeneVal), a genome-scale metabolic model of an organism or community that the file does not name. It holds 3 reactions and 5 genes.

1. L-arabinose isomerase
   L-Arabinose <-> L-ribulose  (cytosol)
   Genes: c0074

2. L-ribulokinase
   ATP + L-ribulose -> H+ + L-ribulose 5-phosphate + ADP  (cytosol)
   Genes: c0075

3. L-ribulose-5-phosphate 4-epimerase
   L-ribulose 5-phosphate <-> D-xylulose 5-phosphate  (cytosol)
   Genes: (c5288) or (c0073) or (c4406)